Arginine and proline metabolism in Corynebacterium urealyticum DSM 7109
Subsystem of KBase model GCF_000069945.1, a genome-scale metabolic model of Corynebacterium urealyticum DSM 7109. It holds 20 reactions and 15 genes.
The model file names no subsystems; reactions are grouped by the subsystem or pathway that their identifiers have in BiGG, VMH, KEGG or MetaCyc, so a group may be only a fragment of its pathway.

- 2-Oxoglutarate + N-Acetylornithine <-> L-Glutamate + 2-Acetamido-5-oxopentanoate in the cytosol. N2-Acetyl-L-ornithine:2-oxoglutarate aminotransferase (EC 2.6.1.11), encoded by CU_RS05620. KEGG R02283.
- ATP + L-Glutamate <-> ADP + L-Glutamyl 5-phosphate in the cytosol. ATP:L-glutamate 5-phosphotransferase (EC 2.7.2.11), encoded by CU_RS06875. KEGG R00239.
- NADPH + H+ + L-Glutamyl 5-phosphate -> NADP + Phosphate + L-Glutamate5-semialdehyde in the cytosol. L-glutamate-5-semialdehyde:NADP+ 5-oxidoreductase (phosphorylating) (EC 1.2.1.41), encoded by CU_RS06870. KEGG R03313.
- L-Glutamate5-semialdehyde -> H2O + H+ + 1-Pyrroline-5-carboxylate in the cytosol. L-glutamate 5-semialdehyde dehydratase (spontaneous), no gene assigned. KEGG R03314.
- FAD + L-Proline <-> FADH2 + 1-Pyrroline-5-carboxylate in the cytosol. Proline dehydrogenase (EC 1.5.99.8), encoded by CU_RS07590.
- NADP + L-Proline <-> NADPH + 2 H+ + 1-Pyrroline-5-carboxylate in the cytosol. L-Proline:NADP+ 5-oxidoreductase (EC 1.5.1.2), encoded by CU_RS01105. KEGG R01251.
- NAD + L-Proline <-> NADH + 2 H+ + 1-Pyrroline-5-carboxylate in the cytosol. L-Proline:NAD+ 5-oxidoreductase (EC 1.5.1.2), encoded by CU_RS01105. KEGG R01248.
- H2O + NAD + L-Glutamate5-semialdehyde -> NADH + L-Glutamate + 2 H+ in the cytosol. L-Glutamate 5-semialdehyde:NAD+ oxidoreductase (EC 1.2.1.88, 1.5.1.12), encoded by CU_RS07590. KEGG R00245.
- Acetyl-CoA + L-Glutamate -> CoA + H+ + N-Acetyl-L-glutamate in the cytosol. Acetyl-CoA:L-glutamate N-acetyltransferase (EC 2.3.1.1), encoded by CU_RS05630. KEGG R00259.
- L-Glutamate + N-Acetylornithine <-> Ornithine + N-Acetyl-L-glutamate in the cytosol. N2-Acetyl-L-ornithine:L-glutamate N-acetyltransferase (EC 2.3.1.35), encoded by CU_RS05630. KEGG R02282.
- Ornithine -> NH3 + L-Proline in the cytosol. L-ornithine ammonia-lyase (cyclizing; L-proline-forming) (EC 4.3.1.12), encoded by CU_RS06435. KEGG R00671.
- Ornithine + Carbamoylphosphate -> Phosphate + H+ + Citrulline in the cytosol. Carbamoyl-phosphate:L-ornithine carbamoyltransferase (EC 2.1.3.3), encoded by CU_RS05615. KEGG R01398.
- Ornithine + H+ -> CO2 + Putrescine in the cytosol. L-ornithine carboxy-lyase (putrescine-forming) (EC 4.1.1.17), no gene assigned. KEGG R00670.
- ATP + N-Acetyl-L-glutamate <-> ADP + n-acetylglutamyl-phosphate in the cytosol. ATP:N-acetyl-L-glutamate 5-phosphotransferase (EC 2.7.2.8), encoded by CU_RS05625. KEGG R02649.
- NADPH + H+ + n-acetylglutamyl-phosphate -> NADP + Phosphate + 2-Acetamido-5-oxopentanoate in the cytosol. N-acetyl-L-glutamate-5-semialdehyde:NADP+ 5-oxidoreductase (phosphrylating) (EC 1.2.1.38), encoded by CU_RS05635. KEGG R03443.
- H2O + 4-Guanidinobutanamide -> NH3 + 4-Guanidinobutanoate in the cytosol. 4-Guanidinobutanamide amidohydrolase (EC 3.5.1.4), encoded by CU_RS09055. KEGG R03180.
- FAD + trans-4-Hydroxy-L-proline <-> FADH2 + 3-Hydroxy-L-1-pyrroline-5-carboxylate in the cytosol. trans-4-Hydroxy-L-proline:(acceptor) oxidoreductase (EC 1.5.-.-), encoded by CU_RS07590. KEGG R03295.
- H2O + NADP + 4-Aminobutanal -> NADPH + 2 H+ + GABA in the cytosol. 4-Aminobutyraldehyde:NAD+ oxidoreductase (EC 1.2.1.3), encoded by CU_RS02970 and CU_RS10025 and CU_RS09090. KEGG R01986.
- H2O + NAD + 4-Aminobutanal -> NADH + 2 H+ + GABA in the cytosol. 4-aminobutanal:NAD+ 1-oxidoreductase (EC 1.2.1.-, 1.2.1.19, 1.2.1.3), encoded by CU_RS02970 and CU_RS10025 and CU_RS09090. KEGG R02549.
- H2O + 3 H+ + Allophanate -> 2 CO2 + 2 NH3 in the cytosol. Urea-1-carboxylate amidohydrolase (EC 3.5.1.54), encoded by CU_RS07920. KEGG R00005.

Genes: CU_RS06875, CU_RS05630, CU_RS06435, CU_RS07590, CU_RS05620, CU_RS09055, CU_RS05625, CU_RS01105, CU_RS02970, CU_RS10025, CU_RS09090, CU_RS06870, CU_RS05635, CU_RS07920, CU_RS05615